Glycolysis / Gluconeogenesis in an organism or community that the file does not name
Subsystem of bin.5.strict (franciscozorrilla/metaGEM), a genome-scale metabolic model of an organism or community that the file does not name. It holds 14 reactions and 9 genes.
The model file names no subsystems; reactions are grouped by the subsystem or pathway that their identifiers have in BiGG, VMH, KEGG or MetaCyc, so a group may be only a fragment of its pathway.

- Ethanol + Nicotinamide adenine dinucleotide phosphate <=> Acetaldehyde + H+ + Nicotinamide adenine dinucleotide phosphate - reduced in the cytosol. Alcohol dehydrogenase (ethanol, NADP) (EC 1.1.1.1, 1.1.1.184, 1.1.1.2), no gene assigned.
- D-Glycerate 2-phosphate <=> H2O + Phosphoenolpyruvate in the cytosol. Enolase (EC 4.2.1.11), encoded by NODE_89_length_7446_cov_3_298471.
- ATP + D-Glucose => ADP + D-Glucose 6-phosphate + H+ in the cytosol. Hexokinase (D-glucose:ATP) (EC 2.7.1.2), no gene assigned.
- D-Glucose 6-phosphate <=> D-Fructose 6-phosphate in the cytosol. Glucose-6-phosphate isomerase (EC 5.3.1.9), encoded by NODE_146_length_4242_cov_3_677335.
- D-Fructose 6-phosphate <=> Dihydroxyacetone + Glyceraldehyde 3-phosphate in the cytosol. Fructose 6-phosphate aldolase (EC 4.1.2), no gene assigned.
- Glyceraldehyde 3-phosphate + Nicotinamide adenine dinucleotide + Phosphate <=> 3-Phospho-D-glyceroyl phosphate + H+ + Nicotinamide adenine dinucleotide - reduced in the cytosol. Glyceraldehyde-3-phosphate dehydrogenase (EC 1.2.1.59), encoded by NODE_121_length_5436_cov_3_756551.
- 3-Phospho-D-glycerate + ATP <=> 3-Phospho-D-glyceroyl phosphate + ADP in the cytosol. Phosphoglycerate kinase (EC 2.7.2.3), encoded by NODE_5_length_38376_cov_4_575115.
- Dihydroxyacetone phosphate <=> Glyceraldehyde 3-phosphate in the cytosol. Triose-phosphate isomerase (EC 5.3.1.1), encoded by NODE_5_length_38376_cov_4_575115.
- ATP + D-Fructose 6-phosphate => ADP + D-Fructose 1,6-bisphosphate + H+ in the cytosol. Phosphofructokinase (EC 2.7.1.11), encoded by NODE_108_length_6011_cov_2_869711.
- D-Fructose 1,6-bisphosphate + H2O => D-Fructose 6-phosphate + Phosphate in the cytosol. Fructose-bisphosphatase (EC 3.1.3.11), encoded by NODE_186_length_2814_cov_3_913737.
- D-Glycerate 2-phosphate <=> 3-Phospho-D-glycerate in the cytosol. Phosphoglycerate mutase (EC 5.4.2.12), encoded by NODE_129_length_4976_cov_3_125787 or NODE_5_length_38376_cov_4_575115.
- Glycogen => Branching glycogen in the cytosol. 1,4-alpha-glucan branching enzyme (glycogen -> bglycogen) (EC 2.4.1.18), encoded by NODE_10_length_31690_cov_4_210052 or NODE_20_length_23019_cov_3_733191.
- Branching glycogen => Glycogen in the cytosol. Glycogen debranching enzyme (bglycogen -> glycogen) (EC 2.4.1.18), no gene assigned.
- Glycogen + Phosphate => D-Glucose 1-phosphate in the cytosol. Glycogen phosphorylase, encoded by NODE_10_length_31690_cov_4_210052.